SRR9222208.asm1 (Gibbons-Lab/2021_microbiome_course_data): Transport, solvent extrusion
Organism: an organism or community that the file does not name
5 reactions and 4 genes.
The model file names no subsystems; reactions are grouped by the subsystem or pathway that their identifiers have in BiGG, VMH, KEGG or MetaCyc, so a group may be only a fragment of its pathway.

1. Formaldehyde extrusion  pp (FALDtpp2)
   Formaldehyde [cytosol] + H+ [periplasm] => Formaldehyde [periplasm] + H+ [cytosol]
   Genes: k141_1438_163 or k141_795_23

2. Indole 3 acetic acid export  periplasm (IND3ACtpp)
   H+ [periplasm] + Indole 3 acetate [cytosol] => H+ [cytosol] + Indole 3 acetate [periplasm]

3. Indole transport out via proton antiport  cytosolexternal (INDOLEt5)
   H+ [periplasm] + Indole [cytosol] => H+ [cytosol] + Indole [extracellular space]
   Genes: k141_1192_133

4. Phenylethanol extrusiont via ABC system (PEALtabc)
   ATP [cytosol] + H2O [cytosol] + Phenylethyl alcohol [cytosol] => ADP [cytosol] + H+ [cytosol] + Phenylethyl alcohol [extracellular space] + Phosphate [cytosol]
   Genes: k141_1064_68

5. Toluene  transport out via proton antiport  cytosolexternal (TOLt5)
   H+ [periplasm] + Toluene [cytosol] => H+ [cytosol] + Toluene [extracellular space]
   Genes: k141_1192_133